One subsystem of KBase model GCF_000819445.1, a genome-scale metabolic model of Corynebacterium humireducens NBRC 106098 = DSM 45392: 3 reactions and 3 genes.
The model file names no subsystems; reactions are grouped by the subsystem or pathway that their identifiers have in BiGG, VMH, KEGG or MetaCyc, so a group may be only a fragment of its pathway.

1. UDP-N-acetylmuramate:L-alanine ligase (ADP-forming), EC 6.3.2.8
   ATP + L-Alanine + UDP-MurNAc → ADP + Phosphate + H+ + UDP-N-acetylmuramoyl-L-alanine  (cytosol)
   Genes: B842_RS08865
   KEGG R03193

2. UDP-N-acetylmuramoyl-L-alanine:D-glutamate ligase(ADP-forming), EC 6.3.2.9
   ATP + D-Glutamate + UDP-N-acetylmuramoyl-L-alanine → ADP + Phosphate + H+ + UDP-N-acetylmuramoyl-L-alanyl-D-glutamate  (cytosol)
   Genes: B842_RS08880
   KEGG R02783

3. glutamate racemase, EC 5.1.1.3
   L-Glutamate ⇌ D-Glutamate  (cytosol)
   Genes: B842_RS10700
   KEGG R00260

Genes: B842_RS08865, B842_RS08880, B842_RS10700

Subsystem: D-Glutamine and D-glutamate metabolism